# Cardiolipin Biosynthesis CL(20:4(5Z,8Z,11Z,14Z)/20:4(5Z,8Z,11Z,14Z)/22:6(4Z,7Z,10Z,13Z,16Z,19Z)/20:3(11Z,14Z,17Z)) (SMP0250659)

Organism: Homo sapiens
Category: Metabolite Pathway / Metabolic

## Description
Cardiolipin (CL) is an important component of the inner mitochondrial membrane where it constitutes about 20% of the total lipid composition. It is essential for the optimal function of numerous enzymes that are involved in mitochondrial energy metabolism (Wikipedia). Cardiolipin biosynthesis occurs mainly in the mitochondria, but there also exists an alternative synthesis route for CDP-diacylglycerol that takes place in the endoplasmic reticulum. This second route may supplement this pathway. All membrane-localized enzymes are coloured dark green in the image. First, dihydroxyacetone phosphate (or glycerone phosphate) from glycolysis is used by the cytosolic enzyme glycerol-3-phosphate dehydrogenase [NAD(+)] to synthesize sn-glycerol 3-phosphate. Second, the mitochondrial outer membrane enzyme glycerol-3-phosphate acyltransferase esterifies an acyl-group to the sn-1 position of sn-glycerol 3-phosphate to form 1-acyl-sn-glycerol 3-phosphate (lysophosphatidic acid or LPA). Third, the enzyme 1-acyl-sn-glycerol-3-phosphate acyltransferase converts LPA into phosphatidic acid (PA or 1,2-diacyl-sn-glycerol 3-phosphate) by esterifying an acyl-group to the sn-2 position of the glycerol backbone. PA is then transferred to the inner mitochondrial membrane to continue cardiolipin synthesis. Fourth, magnesium-dependent phosphatidate cytidylyltransferase catalyzes the conversion of PA into CDP-diacylglycerol. Fifth, CDP-diacylglycerol--glycerol-3-phosphate 3-phosphatidyltransferase synthesizes phosphatidylglycerophosphate (PGP). Sixth, phosphatidylglycerophosphatase and protein-tyrosine phosphatase dephosphorylates PGP to form phosphatidylglycerol (PG). Last, cardiolipin synthase catalyzes the synthesis of cardiolipin by transferring a phosphatidyl group from a second CDP-diacylglycerol to PG. It requires a divalent metal cation cofactor.

## Proteins
Glycerol-3-phosphate dehydrogenase [NAD(+)], cytoplasmic (GPD1, P21695); 1-Acyl-sn-glycerol-3-phosphate acyltransferase epsilon (AGPAT5, Q9NUQ2); Phosphatidate cytidylyltransferase 2 (CDS2, O95674); CDP-diacylglycerol--glycerol-3-phosphate 3-phosphatidyltransferase, mitochondrial (PGS1, Q32NB8); Phosphatidylglycerophosphatase and protein-tyrosine phosphatase 1 (PTPMT1, Q8WUK0); Cardiolipin synthase (CRLS1, Q9UJA2); Glycerol-3-phosphate acyltransferase

## Genes in the diagram
GPAM

## Metabolites
Arachidonyl-CoA; CDP-DG(20:4(5Z,8Z,11Z,14Z)/20:4(5Z,8Z,11Z,14Z)); Coenzyme A; Cytidine monophosphate; Cytidine triphosphate; Dihydroxyacetone phosphate; Glycerol 3-phosphate; Hydrogen Ion; LysoPA(20:4(5Z,8Z,11Z,14Z)/0:0); NAD; NADH; PA(20:4(5Z,8Z,11Z,14Z)/20:4(5Z,8Z,11Z,14Z)); PG(16:0/16:0); PGP(20:4(5Z,8Z,11Z,14Z)/20:4(5Z,8Z,11Z,14Z)); Phosphate; Pyrophosphate; Water

## Reactions among these elements
1. Dihydroxyacetone phosphate + NADH => Glycerol 3-phosphate + NAD; enzyme: Glycerol-3-phosphate dehydrogenase [NAD(+)], cytoplasmic (GPD1)
2. Arachidonyl-CoA + Glycerol 3-phosphate => Coenzyme A + LysoPA(20:4(5Z,8Z,11Z,14Z)/0:0); enzyme: Glycerol-3-phosphate acyltransferase (GPAM)
3. LysoPA(20:4(5Z,8Z,11Z,14Z)/0:0) + Arachidonyl-CoA => PA(20:4(5Z,8Z,11Z,14Z)/20:4(5Z,8Z,11Z,14Z)) + Coenzyme A; enzyme: 1-Acyl-sn-glycerol-3-phosphate acyltransferase epsilon (AGPAT5)
4. Cytidine triphosphate + PA(20:4(5Z,8Z,11Z,14Z)/20:4(5Z,8Z,11Z,14Z)) => Pyrophosphate + CDP-DG(20:4(5Z,8Z,11Z,14Z)/20:4(5Z,8Z,11Z,14Z)); enzyme: Phosphatidate cytidylyltransferase 2 (CDS2)
5. CDP-DG(20:4(5Z,8Z,11Z,14Z)/20:4(5Z,8Z,11Z,14Z)) + Glycerol 3-phosphate => PGP(20:4(5Z,8Z,11Z,14Z)/20:4(5Z,8Z,11Z,14Z)) + Cytidine monophosphate; enzyme: CDP-diacylglycerol--glycerol-3-phosphate 3-phosphatidyltransferase, mitochondrial (PGS1)

## References
PMID 16678169, PMID 21173190, PMID 22409430, PMID 16460752, PMID 24549054, PMID 7772607, PMID 14702039, PMID 17974005